# Glyoxylate and dicarboxylate metabolism - Ralstonia solanacearum CFBP2957
KEGG pathway rsc00630
Organism: Ralstonia solanacearum CFBP2957 (Prokaryotes > Bacteria > Betaproteobacteria > Ralstonia)
Projected from a reference pathway through KEGG orthologs, so not all of it need apply to this organism.
Class: Metabolism > Carbohydrate metabolism

Glyoxylate cycle (module M00012, complete in this genome)
1. Acetyl-CoA + Oxaloacetate <=> Citrate. Citrate + CoA <=> Acetyl-CoA + H2O + Oxaloacetate (R00351, EC 2.3.3.1). Catalysed by citrate synthase: gltA (RCFBP_11394).
2. Citrate <=> cis-Aconitate. Citrate <=> cis-Aconitate + H2O (R01325, EC 4.2.1.3). Catalysed by aconitate hydratase: acnA (RCFBP_11381), acnA (RCFBP_20809).
3. cis-Aconitate <=> Isocitrate. Isocitrate <=> cis-Aconitate + H2O (R01900, EC 4.2.1.3). Catalysed by aconitate hydratase: acnA.
4. Isocitrate => Glyoxylate. Isocitrate <=> Succinate + Glyoxylate (R00479, EC 4.1.3.1). Catalysed by isocitrate/methylisocitrate lyase: aceA (RCFBP_20071).
5. Acetyl-CoA + Glyoxylate <=> (S)-Malate. (S)-Malate + CoA <=> Acetyl-CoA + H2O + Glyoxylate (R00472, EC 2.3.3.9). Catalysed by malate synthase: aceB (RCFBP_20067).
6. (S)-Malate <=> Oxaloacetate. (S)-Malate + NAD+ <=> Oxaloacetate + NADH + H+ (R00342, EC 1.1.1.37). Catalysed by malate dehydrogenase: mdh (RCFBP_11387).

Further reactions
  Acetyl-CoA => Acetoacetyl-CoA. 2 Acetyl-CoA <=> CoA + Acetoacetyl-CoA (R00238, EC 2.3.1.9). Catalysed by acetyl-CoA C-acetyltransferase: RCFBP_11770, phaA (RCFBP_11640), phaA (RCFBP_11645), RCFBP_21217.
  Acetoacetyl-CoA => (R)-3-Hydroxybutanoyl-CoA. (R)-3-Hydroxybutanoyl-CoA + NADP+ <=> Acetoacetyl-CoA + NADPH + H+ (R01977, EC 1.1.1.36). Catalysed by acetoacetyl-CoA reductase: phaB (RCFBP_11641), phaB (RCFBP_10870).
  2-Phosphoglycolate => Glycolate. 2-Phosphoglycolate + H2O <=> Glycolate + Orthophosphate (R01334, EC 3.1.3.18). Catalysed by phosphoglycolate phosphatase: RCFBP_10577, gph (RCFBP_20438).
  Glycolate + Oxygen <=> Glyoxylate + Hydrogen peroxide (R00475, EC 1.1.3.15). Catalysed by glycolate dehydrogenase FAD-linked subunit: glcD (RCFBP_10782); glycolate dehydrogenase FAD-binding subunit: glcE (RCFBP_10781); glycolate dehydrogenase iron-sulfur subunit: glcF (RCFBP_10780).
  Glycine => L-Serine. 5,10-Methylenetetrahydrofolate + Glycine + H2O <=> Tetrahydrofolate + L-Serine (R00945, EC 2.1.2.1). Catalysed by glycine hydroxymethyltransferase: glyA (RCFBP_20684).
  Hydroxypyruvate => D-Glycerate. D-Glycerate + NAD+ <=> Hydroxypyruvate + NADH + H+ (R01388, EC 1.1.1.81). Catalysed by glyoxylate/hydroxypyruvate/2-ketogluconate reductase: gyaR (RCFBP_20446); glyoxylate/hydroxypyruvate reductase: RCFBP_21231.
  Hydroxypyruvate => D-Glycerate. D-Glycerate + NADP+ <=> Hydroxypyruvate + NADPH + H+ (R01392, EC 1.1.1.79, 1.1.1.81). Catalysed by glyoxylate/hydroxypyruvate/2-ketogluconate reductase: gyaR; glyoxylate/hydroxypyruvate reductase: RCFBP_21231.
  Glycine => Ammonia. Glycine + Tetrahydrofolate + NAD+ <=> 5,10-Methylenetetrahydrofolate + Ammonia + CO2 + NADH + H+ (R01221, EC 1.4.1.27). Catalysed by glycine cleavage system P protein (glycine dehydrogenase): gcvP (RCFBP_10181); dihydrolipoyl dehydrogenase: pdhL (RCFBP_11609), lpdA (RCFBP_20156); glycine cleavage system T protein (aminomethyltransferase): gcvT (RCFBP_10183); glycine cleavage system H protein: gcvH (RCFBP_10182).
  Glyoxylate => 2-Hydroxy-3-oxopropanoate. 2 Glyoxylate <=> 2-Hydroxy-3-oxopropanoate + CO2 (R00013, EC 4.1.1.47). Catalysed by tartronate-semialdehyde synthase: gcl (RCFBP_10198).
  Formate <=> CO2. Formate + NAD+ <=> H+ + CO2 + NADH (R00519, EC 1.17.1.9). Catalysed by formate dehydrogenase major subunit: fdhA (RCFBP_11048); formate dehydrogenase iron-sulfur subunit: fdhB (RCFBP_11049); formate dehydrogenase subunit gamma: RCFBP_11051.
  Glycolate <=> Glyoxylate. Glycolate + NADP+ <=> Glyoxylate + NADPH + H+ (R00465, EC 1.1.1.79). Catalysed by glyoxylate/hydroxypyruvate/2-ketogluconate reductase: gyaR; glyoxylate/hydroxypyruvate reductase: RCFBP_21231.
  Glycolate => Glyoxylate. Glycolate + Acceptor <=> Glyoxylate + Reduced acceptor (R00476, EC 1.1.99.14). Catalysed by glycolate dehydrogenase FAD-linked subunit: glcD; glycolate dehydrogenase FAD-binding subunit: glcE; glycolate dehydrogenase iron-sulfur subunit: glcF.
  Hydroxypyruvate <=> 2-Hydroxy-3-oxopropanoate (R01394, EC 5.3.1.22). Catalysed by hydroxypyruvate isomerase: hyi (RCFBP_10197).
  D-Glycerate <=> 2-Hydroxy-3-oxopropanoate. D-Glycerate + NAD+ <=> 2-Hydroxy-3-oxopropanoate + NADH + H+ (R01745, EC 1.1.1.60). Catalysed by 2-hydroxy-3-oxopropionate reductase: glxR (RCFBP_10196), RCFBP_10997.
  D-Glycerate <=> 2-Hydroxy-3-oxopropanoate. D-Glycerate + NADP+ <=> 2-Hydroxy-3-oxopropanoate + NADPH + H+ (R01747, EC 1.1.1.60). Catalysed by 2-hydroxy-3-oxopropionate reductase: glxR, RCFBP_10997.
  D-Glycerate => 2-Phospho-D-glycerate. D-Glycerate + ATP <=> 2-Phospho-D-glycerate + ADP (R08572, EC 2.7.1.165). Catalysed by glycerate 2-kinase: ttuD (RCFBP_10195), ttuD (RCFBP_20996).
  Acetate => Acetyl-CoA. ATP + Acetate + CoA <=> AMP + Diphosphate + Acetyl-CoA (R00235, EC 6.2.1.1). Catalysed by acetyl-CoA synthetase: acsA (RCFBP_11432).
  N-Formylderivatives => Formate. 10-Formyltetrahydrofolate + H2O <=> Formate + Tetrahydrofolate (R00944, EC 3.5.1.10). Catalysed by formyltetrahydrofolate deformylase: purU (RCFBP_11459).
  N-Formylderivatives => Formate. L-Formylkynurenine + H2O <=> Formate + L-Kynurenine (R01959, EC 3.5.1.9). Catalysed by arylformamidase: RCFBP_20655.

Modules complete in this genome
  Glyoxylate cycle (M00012)
  Glycine cleavage system (M00621)
